698957.3 (emmamglass/Gardnerella_Pangenome): genome-scale metabolic model of Gardnerella vaginalis 1500E
File 698957.3.sbml in the GitHub repository emmamglass/Gardnerella_Pangenome.

The model has 725 reactions, 791 metabolites and 446 genes. Metabolites by compartment: cytosol 747, extracellular 44.
The model file names no subsystems; reactions are grouped by the subsystem or pathway that their identifiers have in BiGG, VMH, KEGG or MetaCyc, so a group may be only a fragment of its pathway.

Subsystems (reactions, genes):
- Reactions with no subsystem: 104, 62
- Purine metabolism: 67, 70
- Exchange and demand reactions: 45, 0
- Transport: 43, 0
- Pyrimidine metabolism: 38, 52
- Fatty acid biosynthesis: 36, 5
- Glycolysis / Gluconeogenesis: 19, 22
- Aminoacyl-tRNA biosynthesis: 19, 25
- Cysteine and methionine metabolism: 18, 18
- Porphyrin and chlorophyll metabolism: 15, 16
- Arginine and proline metabolism: 15, 12
- Phenylalanine, tyrosine and tryptophan biosynthesis: 14, 15
- Starch and sucrose metabolism: 14, 17
- Amino sugar and nucleotide sugar metabolism: 13, 11
- One carbon pool by folate: 13, 8
- Pentose phosphate pathway: 13, 16
- Glycine, serine and threonine metabolism: 12, 13
- Alanine, aspartate and glutamate metabolism: 11, 16
- Nicotinate and nicotinamide metabolism: 10, 10
- Terpenoid backbone biosynthesis: 9, 6
- Thiamine metabolism: 8, 6
- Phenylalanine metabolism: 8, 10
- Pantothenate and CoA biosynthesis: 8, 6
- Peptidoglycan biosynthesis: 7, 11
- Selenocompound metabolism: 6, 15
- Glycerolipid metabolism: 6, 9
- Glycerophospholipid metabolism: 6, 5
- Drug metabolism - other enzymes: 6, 5
- Folate biosynthesis: 6, 3
- Galactose metabolism: 5, 8
- Fructose and mannose metabolism: 5, 6
- Riboflavin metabolism: 4, 3
- Vitamin B6 metabolism: 4, 4
- Propanoate metabolism: 4, 4
- Lysine biosynthesis: 4, 8
- Valine, leucine and isoleucine degradation: 4, 3
- Limonene and pinene degradation: 4, 1
- Pyruvate metabolism: 4, 4
- Tyrosine metabolism: 4, 4
- Inositol phosphate metabolism: 4, 1
- Sphingolipid metabolism: 3, 4
- Methane metabolism: 3, 3
- Citrate cycle (TCA cycle): 3, 4
- Carbon fixation in photosynthetic organisms: 3, 4
- D-Glutamine and D-glutamate metabolism: 3, 3
- Streptomycin biosynthesis: 3, 3
- Aminobenzoate degradation: 3, 3
- Valine, leucine and isoleucine biosynthesis: 3, 3
- Biotin metabolism: 2, 2
- D-Alanine metabolism: 2, 4
- Tryptophan metabolism: 2, 3
- molybdenum cofactor biosynthesis: 2, 3
- Fatty Acid Degradation: 2, 2
- Ubiquinone and other terpenoid-quinone biosynthesis: 2, 3
- Butanoate metabolism: 2, 2
- Glyoxylate and dicarboxylate metabolism: 2, 3
- Styrene degradation: 2, 2
- Naphthalene degradation: 2, 1
- Glutathione metabolism: 2, 1
- Taurine and hypotaurine metabolism: 2, 2
- Pentose and glucuronate interconversions: 2, 2
- Cyanoamino acid metabolism: 2, 1
- lactose degradation II: 1, 2
- cyanate degradation: 1, 1
- Butirosin and neomycin biosynthesis: 1, 1
- Nitrogen metabolism: 1, 3
- Ascorbate and aldarate metabolism: 1, 3
- Steroid hormone biosynthesis: 1, 1
- Biosynthesis of ansamycins: 1, 2
- Fatty acid elongation: 1, 1
- Chlorocyclohexane and chlorobenzene degradation: 1, 1
- superpathway of seleno-compound metabolism: 1, 2
- Histidine metabolism: 1, 1
- glycerol degradation V: 1, 1
- Zeatin biosynthesis: 1, 1
- Caprolactam degradation: 1, 1
- Sulfur metabolism: 1, 1
- Chloroalkane and chloroalkene degradation: 1, 1
- Synthesis and degradation of ketone bodies: 1, 1
- Phenylpropanoid biosynthesis: 1, 1
- Benzoate degradation: 1, 1
- Glycosphingolipid biosynthesis - ganglio series: 1, 1
- enterobacterial common antigen biosynthesis: 1, 1
- Nitrotoluene degradation: 1, 1
- superpathway of indole-3-acetate conjugate biosynthesis: 1, 0
- hydrogen sulfide biosynthesis I: 1, 0
- hydrogen sulfide biosynthesis II (mammalian): 1, 0
- stearate biosynthesis III (fungi): 1, 0
- superpathway of coenzyme A biosynthesis III (mammals): 1, 0
- L-methionine biosynthesis I: 1, 0
- superpathway of chorismate metabolism: 1, 0
- Steroid biosynthesis: 1, 0
- sulfur oxidation II (Fe+3-dependent): 1, 0
- oleate biosynthesis III (cyanobacteria): 1, 0
- lovastatin biosynthesis: 1, 0
- archaetidylserine and archaetidylethanolamine biosynthesis: 1, 0
- assimilatory sulfate reduction II: 1, 0
- sulfide oxidation IV (metazoa): 1, 0
- nitrite-dependent anaerobic methane oxidation: 1, 0
- hydrogen production I: 1, 0

Biomass reaction Biomass Reaction: 0.4 Protein biosynthesis + 0.15 RNA transcription + 0.05 DNA replication + 0.05 Lipid + 0.2 Cofactor Pool + 20 H2O + 20 ATP => Biomass + 20 ADP + 20 Phosphate